One subsystem of AGORA2 Veillonella parvula ATCC 17745, a genome-scale metabolic model of Veillonella parvula ATCC 17745, version 2.01: 7 reactions and 5 genes.

1. 8-amino-7-oxononanoate synthase, EC 2.3.1.47
   L-alanine + H+ + Pimeloyl-CoA <=> 8-Amino-7-oxononanoate + CO2 + CoA  (cytosol)

2. adenosylmethionine-8-amino-7-oxononanoate transaminase, EC 2.6.1.62
   8-Amino-7-oxononanoate + S-Adenosyl-L-methionine <=> S-Adenosyl-4-methylthio-2-oxobutanoate + 7,8-Diaminononanoate  (cytosol)
   Genes: 686660.3.558.peg

3. dethiobiotin synthase, EC 6.3.3.3
   ATP + CO2 + 7,8-Diaminononanoate => ADP + Dethiobiotin + 3 H+ + phosphate  (cytosol)
   Genes: 686660.3.559.peg

4. Biotin synthase, EC 2.8.1.6
   S-Adenosyl-L-methionine + Dethiobiotin + Sulfur => Biotin + 5-Deoxyadenosine + H+ + L-methionine  (cytosol)
   Genes: 686660.3.580.peg

5. Biotin-amide amidohydrolase
   Biotin amide + H2O <=> Biotin + Ammonium  (cytosol)
   Genes: HMPREF1035_RS09465

6. biotin-carboxyl-carrier-protein:carbon-dioxide ligase (ADP-forming)
   Holocarboxylase (biotin covalent bound to Lys residue of apoC) + ATP + Bicarbonate => ADP + Carboxybiotin-carboxyl-carrier protein + H+ + phosphate  (cytosol)
   Genes: unknown genes and HMPREF1035_RS06715 and unknown gene

7. Biotinidase (Biotin), EC 3.5.1.12
   Biocytin + H2O => Biotin + L-lysine  (cytosol)
   Genes: HMPREF1035_RS09465

Subsystem: Biotin metabolism